One subsystem of AGORA 1.03 Burkholderia cepacia GG4, a genome-scale metabolic model of Burkholderia cepacia GG4: 18 reactions and 9 genes.

1. Hydrolysis of L-alanyl-L-aspartate
   L-alanyl-L-aspartate + Water <=> L-alanine + L-aspartate(1-)  (cytosol)
   Genes: (g.23290.CDS.5843 or g.23290.CDS.1739 or g.23290.CDS.2265) or g.23290.CDS.1369 or (g.23290.CDS.4509 or g.23290.CDS.4550) or g.23290.CDS.2449 or (g.23290.CDS.4748 or g.23290.CDS.4138) or (g.23290.CDS.4748 or g.23290.CDS.4138)

2. Hydrolysis of L-alanyl-L-glutamine
   L-alanyl-L-glutamine + Water <=> L-alanine + L-glutamine  (cytosol)
   Genes: (g.23290.CDS.2265 or g.23290.CDS.1739 or g.23290.CDS.5843) or g.23290.CDS.1369 or (g.23290.CDS.4550 or g.23290.CDS.4509) or g.23290.CDS.2449 or (g.23290.CDS.4138 or g.23290.CDS.4748) or (g.23290.CDS.4138 or g.23290.CDS.4748)

3. Hydrolysis of L-alanyl-L-glutamate
   L-alanyl-L-glutamate + Water <=> L-alanine + L-glutamate(1-)  (cytosol)
   Genes: (g.23290.CDS.2265 or g.23290.CDS.1739 or g.23290.CDS.5843) or g.23290.CDS.1369 or (g.23290.CDS.4550 or g.23290.CDS.4509) or g.23290.CDS.2449 or (g.23290.CDS.4748 or g.23290.CDS.4138) or (g.23290.CDS.4138 or g.23290.CDS.4748)

4. Hydrolysis of L-alanylglycine
   L-alanylglycine + Water <=> L-alanine + Glycine  (cytosol)
   Genes: (g.23290.CDS.5843 or g.23290.CDS.2265 or g.23290.CDS.1739) or g.23290.CDS.1369 or (g.23290.CDS.4509 or g.23290.CDS.4550) or g.23290.CDS.2449 or (g.23290.CDS.4748 or g.23290.CDS.4138) or (g.23290.CDS.4748 or g.23290.CDS.4138)

5. Hydrolysis of L-alanyl-L-histidine
   L-alanyl-L-histidine + Water <=> L-alanine + L-histidine  (cytosol)
   Genes: (g.23290.CDS.5843 or g.23290.CDS.2265 or g.23290.CDS.1739) or g.23290.CDS.1369 or (g.23290.CDS.4550 or g.23290.CDS.4509) or g.23290.CDS.2449 or (g.23290.CDS.4748 or g.23290.CDS.4138) or (g.23290.CDS.4138 or g.23290.CDS.4748)

6. Hydrolysis of L-alanyl-L-leucine
   L-alanyl-L-leucine + Water <=> L-alanine + L-leucine  (cytosol)
   Genes: (g.23290.CDS.5843 or g.23290.CDS.1739 or g.23290.CDS.2265) or g.23290.CDS.1369 or (g.23290.CDS.4509 or g.23290.CDS.4550) or g.23290.CDS.2449 or (g.23290.CDS.4138 or g.23290.CDS.4748) or (g.23290.CDS.4748 or g.23290.CDS.4138)

7. Hydrolysis of L-alanyl-L-threonine
   L-alanyl-L-threonine + Water <=> L-alanine + L-threonine  (cytosol)
   Genes: (g.23290.CDS.1739 or g.23290.CDS.2265 or g.23290.CDS.5843) or g.23290.CDS.1369 or (g.23290.CDS.4550 or g.23290.CDS.4509) or g.23290.CDS.2449 or (g.23290.CDS.4748 or g.23290.CDS.4138) or (g.23290.CDS.4748 or g.23290.CDS.4138)

8. Hydrolysis of L-methionyl-L-alanine
   Water + L-methionyl-L-alanine <=> L-alanine + L-methionine  (cytosol)
   Genes: (g.23290.CDS.2265 or g.23290.CDS.1739 or g.23290.CDS.5843) or g.23290.CDS.1369 or (g.23290.CDS.4550 or g.23290.CDS.4509) or g.23290.CDS.2449 or (g.23290.CDS.4748 or g.23290.CDS.4138) or (g.23290.CDS.4748 or g.23290.CDS.4138)

9. Hydrolysis of Glycyl-L-methionine
   Glycyl-L-methionine + Water <=> Glycine + L-methionine  (cytosol)
   Genes: (g.23290.CDS.5843 or g.23290.CDS.1739 or g.23290.CDS.2265) or g.23290.CDS.1369 or (g.23290.CDS.4550 or g.23290.CDS.4509) or g.23290.CDS.2449 or (g.23290.CDS.4748 or g.23290.CDS.4138) or (g.23290.CDS.4138 or g.23290.CDS.4748)

10. Hydrolysis of Glycyl-L-asparagine
   Glycyl-L-asparagine + Water <=> L-asparagine + Glycine  (cytosol)
   Genes: (g.23290.CDS.5843 or g.23290.CDS.1739 or g.23290.CDS.2265) or g.23290.CDS.1369 or (g.23290.CDS.4509 or g.23290.CDS.4550) or g.23290.CDS.2449 or (g.23290.CDS.4748 or g.23290.CDS.4138) or (g.23290.CDS.4748 or g.23290.CDS.4138)

11. Hydrolysis of Glycyl-L-aspartate
   Glycyl-L-aspartate + Water <=> L-aspartate(1-) + Glycine  (cytosol)
   Genes: (g.23290.CDS.5843 or g.23290.CDS.1739 or g.23290.CDS.2265) or g.23290.CDS.1369 or (g.23290.CDS.4509 or g.23290.CDS.4550) or g.23290.CDS.2449 or (g.23290.CDS.4748 or g.23290.CDS.4138) or (g.23290.CDS.4138 or g.23290.CDS.4748)

12. Hydrolysis of Glycyl-L-glutamine
   Glycyl-L-glutamine + Water <=> L-glutamine + Glycine  (cytosol)
   Genes: (g.23290.CDS.2265 or g.23290.CDS.1739 or g.23290.CDS.5843) or g.23290.CDS.1369 or (g.23290.CDS.4550 or g.23290.CDS.4509) or g.23290.CDS.2449 or (g.23290.CDS.4138 or g.23290.CDS.4748) or (g.23290.CDS.4138 or g.23290.CDS.4748)

13. Hydrolysis of Glycyl-L-glutamate
   Glycyl-L-glutamate + Water <=> L-glutamate(1-) + Glycine  (cytosol)
   Genes: (g.23290.CDS.2265 or g.23290.CDS.1739 or g.23290.CDS.5843) or g.23290.CDS.1369 or (g.23290.CDS.4509 or g.23290.CDS.4550) or g.23290.CDS.2449 or (g.23290.CDS.4748 or g.23290.CDS.4138) or (g.23290.CDS.4138 or g.23290.CDS.4748)

14. Hydrolysis of Glycylleucine, EC 3.4.11.2
   Glycylleucine + Water <=> Glycine + L-leucine  (cytosol)
   Genes: (g.23290.CDS.5843 or g.23290.CDS.2265 or g.23290.CDS.1739) or g.23290.CDS.1369 or (g.23290.CDS.4550 or g.23290.CDS.4509) or g.23290.CDS.2449 or (g.23290.CDS.4748 or g.23290.CDS.4138) or (g.23290.CDS.4138 or g.23290.CDS.4748)

15. Hydrolysis of Glycylphenylalanine, EC 3.4.11.2, 3.4.13
   Glycylphenylalanine + Water <=> Glycine + L-phenylalanine  (cytosol)
   Genes: (g.23290.CDS.2265 or g.23290.CDS.1739 or g.23290.CDS.5843) or g.23290.CDS.1369 or (g.23290.CDS.4509 or g.23290.CDS.4550) or g.23290.CDS.2449 or (g.23290.CDS.4138 or g.23290.CDS.4748) or (g.23290.CDS.4748 or g.23290.CDS.4138)

16. Hydrolysis of Prolylglycine, EC 3.4.13.18
   Glycylproline + Water <=> Glycine + L-proline  (cytosol)
   Genes: (g.23290.CDS.5843 or g.23290.CDS.1739 or g.23290.CDS.2265) or g.23290.CDS.1369 or (g.23290.CDS.4550 or g.23290.CDS.4509) or g.23290.CDS.2449 or (g.23290.CDS.4748 or g.23290.CDS.4138) or (g.23290.CDS.4138 or g.23290.CDS.4748)

17. Hydrolysis of Glycyl-L-tyrosine
   Glycyl-L-tyrosine + Water <=> Glycine + L-tyrosine  (cytosol)
   Genes: (g.23290.CDS.5843 or g.23290.CDS.1739 or g.23290.CDS.2265) or g.23290.CDS.1369 or (g.23290.CDS.4550 or g.23290.CDS.4509) or g.23290.CDS.2449 or (g.23290.CDS.4138 or g.23290.CDS.4748) or (g.23290.CDS.4138 or g.23290.CDS.4748)

18. Gly-Cys aminopeptidase
   Gly-Cys + Water => L-cysteine + Glycine  (cytosol)
   Genes: (g.23290.CDS.1739 or g.23290.CDS.2265 or g.23290.CDS.5843) or g.23290.CDS.1369 or (g.23290.CDS.4550 or g.23290.CDS.4509) or g.23290.CDS.2449 or (g.23290.CDS.4138 or g.23290.CDS.4748) or (g.23290.CDS.4748 or g.23290.CDS.4138)

Genes: g.23290.CDS.5843, g.23290.CDS.1739, g.23290.CDS.2265, g.23290.CDS.1369, g.23290.CDS.4509, g.23290.CDS.4550, g.23290.CDS.2449, g.23290.CDS.4748, g.23290.CDS.4138

Subsystem: Peptide metabolism